# Cardiolipin Biosynthesis CL(16:1(9Z)/17:0cycw7/14:0/16:1(9Z)) (SMP0676973)

Organism: Acidaminococcus fermentans DSM 20731
Category: Metabolite Pathway / Metabolic
Propagated by homology from SMP0641482

## Summary
Phospholipids are membrane components in E. coli. The major phospholipids of E. coli are phosphatidylethanolamine, phosphatidylglycerol, and cardiolipin. All phospholipids contain sn-glycerol-3-phosphate esterified with fatty acids at the sn-1 and sn-2 positions. The reaction starts from a glycerone phosphate (dihydroxyacetone phosphate) produced in glycolysis. The glycerone phosphate is transformed into an sn-glycerol 3-phosphate (glycerol 3 phosphate) by NADPH-driven glycerol-3-phosphate dehydrogenase. sn-Glycerol 3-phosphate is transformed to a 1-acyl-sn-glycerol 3-phosphate (lysophosphatidic acid). This can be achieved by an sn-glycerol-3-phosphate acyltransferase that interacts either with a long-chain acyl-CoA or with an acyl-[acp]. The 1-acyl-sn-glycerol 3-phosphate is transformed into a 1,2-diacyl-sn-glycerol 3-phosphate (phosphatidic acid) through a 1-acylglycerol-3-phosphate O-acyltransferase. This compound is then converted into a CPD-diacylglycerol through a CTP phosphatidate cytididyltransferase. CPD-diacylglycerol can be transformed either into an L-1-phosphatidylserine or an L-1-phosphatidylglycerol-phosphate through a phosphatidylserine synthase or a phosphatidylglycerophosphate synthase, respectively. The L-1-phosphatidylserine transforms into L-1-phosphatidylethanolamine through a phosphatidylserine decarboxylase. On the other hand, L-1-phosphatidylglycerol-phosphate gets transformed into an L-1-phosphatidyl-glycerol through a phosphatidylglycerophosphatase. These 2 products combine to produce a cardiolipin and an ethanolamine. The L-1 phosphatidyl-glycerol can also interact with cardiolipin synthase resulting in a glycerol and a cardiolipin.